KEGGMatrix (TheMEMOLab/SalmonMicrobialGenomeAtlas_SMGA): Glycerophospholipid metabolism
Organism: an organism or community that the file does not name
77 reactions.
The model file names no subsystems; reactions are grouped by the subsystem or pathway that their identifiers have in BiGG, VMH, KEGG or MetaCyc, so a group may be only a fragment of its pathway.

1. rxn06233
   NADP+ + 1-Acyl-sn-glycerol 3-phosphate <-> H+ + NADPH + Acylglycerone phosphate  (cytosol)

2. Acyl-CoA:glycerone-phosphate O-acyltransferase
   Acyl-CoA + dhap <-> CoA + Acylglycerone phosphate  (cytosol)

3. Geranylgeranyl diphosphate:sn-glyceryl phosphate
   DL-Glyceryl 1-phosphate + Geranylgeranyl diphosphate <-> Diphosphate + sn-3-O-(Geranylgeranyl)glycerol 1-phosphate  (cytosol)

4. Geranylgeranyl diphosphate:sn-3-O-(geranylgeranyl)glycerol
   Geranylgeranyl diphosphate + sn-3-O-(Geranylgeranyl)glycerol 1-phosphate <-> Diphosphate + 2,3-Bis-O-(geranylgeranyl)glycerol 1-phosphate  (cytosol)

5. CTP:2,3-bis-O-(geranylgeranyl)-sn-glycerol-1-phosphatecytidylyltransferase
   CTP C9H12N3O14P3 + 2,3-Bis-O-(geranylgeranyl)glycerol 1-phosphate <-> Diphosphate + CDP-2,3-bis-O-(geranylgeranyl)-sn-glycerol  (cytosol)

6. Triethanolamine Diethanolamine-lyase
   Trolamine <-> Acetaldehyde + Diethanolamine  (cytosol)

7. Diethanolamine Ethanolamine-lyase
   Acetaldehyde + etha <-> Diethanolamine  (cytosol)

8. Ethanolamine-phosphate phospho-lyase (deaminating)
   H2O + Phosphoethanolamine <-> Phosphate + NH3 + Acetaldehyde  (cytosol)

9. Ethanolamine ammonia-lyase
   etha <-> NH3 + Acetaldehyde  (cytosol)

10. AraM
   NAD+ + DL-Glyceryl 1-phosphate <-> H+ + NADH + dhap  (cytosol)

11. sn-Glycerol-3-phosphate:NAD+ 2-oxidoreductase
   NAD+ + Glycerol 3-phosphate <-> H+ + NADH + dhap  (cytosol)

12. sn-Glycerol-3-phosphate:NADP+ 2-oxidoreductase
   NADP+ + Glycerol 3-phosphate <-> H+ + NADPH + dhap  (cytosol)

13. sn-Glycerol-3-phosphate:oxygen 2-oxidoreductase
   O2 + Glycerol 3-phosphate <-> h2o2 + dhap  (cytosol)

14. sn-Glycerol-3-phosphate:(acceptor) 2-oxidoreductase
   FAD + Glycerol 3-phosphate <-> FADH2 + dhap  (cytosol)

15. AraM
   NADP+ + DL-Glyceryl 1-phosphate <-> H+ + NADPH + dhap  (cytosol)

16. CDPglycerol phosphoglycerohydrolase
   H2O + CDPglycerol <-> CMP C9H12N3O8P + Glycerol 3-phosphate  (cytosol)

17. CDPcholine:1,2-diacylglycerol cholinephosphotransferase
   1,2-Diacyl-sn-glycerol + CDPcholine C14H25N4O11P2 <-> CMP C9H12N3O8P + Lecithin  (cytosol)

18. Phosphatidylcholine phosphatidohydrolase
   H2O + Lecithin <-> chol + 1,2-diacyl-sn-glycerol 3-phosphate  (cytosol)

19. CDPdiacylglycerol phosphatidylhydrolase
   H2O + CDP-diacylglycerol <-> CMP C9H12N3O8P + 1,2-diacyl-sn-glycerol 3-phosphate  (cytosol)

20. CTP:phosphatidate cytidyltransferase
   CTP C9H12N3O14P3 + 1,2-diacyl-sn-glycerol 3-phosphate <-> Diphosphate + CDP-diacylglycerol  (cytosol)

21. CDPdiacylglycerol:sn-glycerol-3-phosphate 3-phosphatidyltransferase
   Glycerol 3-phosphate + CDP-diacylglycerol <-> CMP C9H12N3O8P + Phosphatidylglycerophosphate  (cytosol)

22. Phosphatidylglycerophosphate phosphohydrolase
   H2O + Phosphatidylglycerophosphate <-> Phosphate + Phosphatidylglycerol  (cytosol)

23. Phosphatidylglycerol cholinephosphohydrolase
   H2O + Phosphatidylglycerol <-> Glycerol 3-phosphate + 1,2-Diacyl-sn-glycerol  (cytosol)

24. Phosphatidylcholine cholinephosphohydrolase
   H2O + Lecithin <-> Choline phosphate C5H13NO4P + 1,2-Diacyl-sn-glycerol  (cytosol)

25. Phosphatidylethanolamine cholinephosphohydrolase
   H2O + Phosphatidylethanolamine <-> Phosphoethanolamine + 1,2-Diacyl-sn-glycerol  (cytosol)

26. ATP:ethanolamine O-phosphotransferase
   ATP C10H12N5O13P3 + etha <-> ADP C10H12N5O10P2 + Phosphoethanolamine  (cytosol)

27. S-Adenosyl-L-methionine:ethanolamine-phosphate N-methyltransferase
   amet + Phosphoethanolamine <-> S-Adenosyl-L-homocysteine + N-Methylethanolamine phosphate  (cytosol)

28. S-Adenosyl-L-methionine:methylethanolamine phosphate
   amet + N-Methylethanolamine phosphate <-> S-Adenosyl-L-homocysteine + Phosphodimethylethanolamine  (cytosol)

29. S-Adenosyl-L-methionine:phosphodimethylethanolamine
   amet + Phosphodimethylethanolamine <-> S-Adenosyl-L-homocysteine + Choline phosphate C5H13NO4P  (cytosol)

30. S-Adenosyl-L-methionine:phosphatidyl-N-methylethanolamine
   amet + Phosphatidyl-N-dimethylethanolamine <-> S-Adenosyl-L-homocysteine + Lecithin  (cytosol)

31. Phosphatidylcholine 2-acylhydrolase
   H2O + Lecithin <-> Fatty acid + 2-Lysolecithin  (cytosol)

32. Phosphatidylcholine 1-acylhydrolase
   H2O + Lecithin <-> Fatty acid + 3-Lysolecithin  (cytosol)

33. Phosphatidylethanolamine 2-acylhydrolase
   H2O + Phosphatidylethanolamine <-> Fatty acid + L-2-Lysophosphatidylethanolamine  (cytosol)

34. Phosphatidylethanolamine 1-acylhydrolase
   H2O + Phosphatidylethanolamine <-> Fatty acid + L-1-Lysophosphatidylethanolamine  (cytosol)

35. 1-Acyl-sn-glycero-3-phosphocholine acylhydrolase
   H2O + 2-Lysolecithin <-> Fatty acid + g3pc  (cytosol)

36. 2-Acyl-sn-glycero-3-phosphocholine acylhydrolase
   H2O + 3-Lysolecithin <-> Fatty acid + g3pc  (cytosol)

37. 1-Acyl-sn-glycero-3-phosphoethanolamine aldehydohydrolase
   H2O + L-2-Lysophosphatidylethanolamine <-> Fatty acid + g3pe  (cytosol)

38. L-2-Lysophosphatidylethanolamine aldehydohydrolase
   H2O + L-1-Lysophosphatidylethanolamine <-> Fatty acid + g3pe  (cytosol)

39. Phosphatidylserine 1-acylhydrolase
   H2O + ps_BS <-> Fatty acid + 2-Acyl-sn-glycero-3-phosphoserine  (cytosol)

40. cardiolipin acylhydrolase
   H2O + Cardiolipin <-> Fatty acid + MLCL  (cytosol)

41. R09037
   Acyl-CoA + MLCL <-> CoA + Cardiolipin  (cytosol)

42. rxn06081
   CDP-diacylglycerol + Phosphatidylglycerol <-> CMP C9H12N3O8P + Cardiolipin  (cytosol)

43. cardiolipin synthase
   2 Phosphatidylglycerol <-> glyc + Cardiolipin  (cytosol)

44. CDPethanolamine:1,2-diacylglycerol ethanolaminephosphotransferase
   1,2-Diacyl-sn-glycerol + CDPethanolamine <-> CMP C9H12N3O8P + Phosphatidylethanolamine  (cytosol)

45. Phosphatidylethanolamine phosphatidohydrolase
   H2O + Phosphatidylethanolamine <-> etha + 1,2-diacyl-sn-glycerol 3-phosphate  (cytosol)

46. Acyl-CoA:2-acyl-sn-glycerol-3-phosphate O-acyltransferase
   Acyl-CoA + 2-Acyl-sn-glycerol 3-phosphate <-> CoA + 1,2-diacyl-sn-glycerol 3-phosphate  (cytosol)

47. sn-Glycero-3-phosphoethanolamine glycerophosphohydrolase
   H2O + g3pe <-> etha + Glycerol 3-phosphate  (cytosol)

48. Phosphoethanolamine phosphohydrolase
   H2O + Phosphoethanolamine <-> Phosphate + etha  (cytosol)

49. rxn07254
   L-Serine + Phosphatidylethanolamine <-> etha + ps_BS  (cytosol)

50. Phsophatidyl-L-serine carboxy-lyase
   ps_BS <-> CO2 + Phosphatidylethanolamine  (cytosol)

51. S-Adenosyl-L-methionine:phosphatidylethanolamine N-methyltransferase
   amet + Phosphatidylethanolamine <-> S-Adenosyl-L-homocysteine + Phosphatidyl-N-methylethanolamine  (cytosol)

52. S-Adenosyl-L-methionine:phosphatidyl-N-methylethanolamine
   amet + Phosphatidyl-N-methylethanolamine <-> S-Adenosyl-L-homocysteine + Phosphatidyl-N-dimethylethanolamine  (cytosol)

53. S-adenosylmethionine:diacylglycerylhomoserine N-methyltransferase (diacylglyceryl-N,N,N-trimethylhomoserine-forming)
   3 amet + DGHS <-> 3 S-Adenosyl-L-homocysteine + DGTS  (cytosol)

54. rxn06706
   CoA + Phosphatidylethanolamine <-> Acyl-CoA + L-2-Lysophosphatidylethanolamine  (cytosol)

55. Acyl-CoA:1-acyl-sn-glycero-3-phosphocholine O-acyltransferase
   Acyl-CoA + 2-Lysolecithin <-> CoA + Lecithin  (cytosol)

56. Acyl-CoA:2-acyl-sn-glycero-3-phosphocholine O-acyltransferase
   Acyl-CoA + 3-Lysolecithin <-> CoA + Lecithin  (cytosol)

57. Phosphatidylcholine:sterol O-acyltransferase
   Lecithin + Sterol <-> 2-Lysolecithin + Steryl ester  (cytosol)

58. 1-Acyl-sn-glycero-3-phosphocholine acylhydrolase
   H2O + 2-Lysolecithin <-> Carboxylic acid + g3pc  (cytosol)

59. 1-Phosphatidyl-D-myo-inositol 2-acylhydrolase
   H2O + Phosphatidylinositol <-> Carboxylic acid + 1-Acylglycerophosphoinositol  (cytosol)

60. acyl-CoA:1-acyl-sn-glycero-3-phosphoinositol O-acyltransferase
   Acyl-CoA + 1-Acylglycerophosphoinositol <-> CoA + Phosphatidylinositol  (cytosol)

61. sn-Glycero-3-phosphocholine glycerophosphohydrolase
   H2O + g3pc <-> Glycerol 3-phosphate + chol  (cytosol)

62. ATP:choline phosphotransferase
   ATP C10H12N5O13P3 + chol <-> ADP C10H12N5O10P2 + Choline phosphate C5H13NO4P  (cytosol)

63. CTP:choline-phosphate cytidylyltransferase
   CTP C9H12N3O14P3 + Choline phosphate C5H13NO4P <-> Diphosphate + CDPcholine C14H25N4O11P2  (cytosol)

64. Phosphocholine phosphohydrolase
   H2O + Choline phosphate C5H13NO4P <-> Phosphate + chol  (cytosol)

65. Acetyl-CoA:choline O-acetyltransferase
   Acetyl-CoA + chol <-> CoA + ach  (cytosol)

66. Acetylcholine aectylhydrolase
   H2O + ach <-> ac + chol  (cytosol)

67. CDP-diacylglycerol:choline O-phosphatidyltransferase
   chol + CDP-diacylglycerol <-> CMP C9H12N3O8P + Lecithin  (cytosol)

68. rxn07255
   L-Serine + Lecithin <-> chol + ps_BS  (cytosol)

69. acyl-CoA:1-acyl-sn-glycero-3-phosphoserine O-acyltransferase
   Acyl-CoA + 1-Acyl-sn-glycero-3-phosphoserine <-> CoA + ps_BS  (cytosol)

70. CDPethanolamine:L-serine ethanolaminephosphotransferase
   L-Serine + CDPethanolamine <-> CMP C9H12N3O8P + Serine phosphoethanolamine  (cytosol)

71. Serine-phosphoethanolamine ethanolaminephosphohydrolase
   H2O + Serine phosphoethanolamine <-> L-Serine + Phosphoethanolamine  (cytosol)

72. CTP:ethanolamine-phosphate cytidylyltransferase
   CTP C9H12N3O14P3 + Phosphoethanolamine <-> Diphosphate + CDPethanolamine  (cytosol)

73. CTP:sn-glycerol-3-phosphate cytidylyltransferase
   CTP C9H12N3O14P3 + Glycerol 3-phosphate <-> Diphosphate + CDPglycerol  (cytosol)

74. Acyl-CoA:sn-glycerol-3-phosphate 2-O-acyltransferase
   Acyl-CoA + Glycerol 3-phosphate <-> CoA + 2-Acyl-sn-glycerol 3-phosphate  (cytosol)

75. acyl-CoA:1-acyl-sn-glycero-3-phosphoglycerol O-acyltransferase
   Acyl-CoA + 1-Acyl-sn-glycero-3-phosphoglycerol <-> CoA + Phosphatidylglycerol  (cytosol)

76. 2-Acyl-sn-glycero-3-phosphoethanolamine O-acyltransferase
   Acyl-[acyl-carrier protein] + L-1-Lysophosphatidylethanolamine <-> ACP + Phosphatidylethanolamine  (cytosol)

77. S-adenosyl-L-methionine:1,2-diacyl-sn-glycerol 3-amino-3-carboxypropyltransferase
   amet + 1,2-Diacyl-sn-glycerol <-> 5mta + DGHS  (cytosol)